Lactobacillus_SEED_model (itsamit/Type-2-diabetes): Reactions with no subsystem (part 2 of 3)
Organism: an organism or community that the file does not name
439 reactions and 199 genes.

reaction | equation | compartment | EC | gene rule | PMID
12-methyl-trans-tetra-dec-2-enoyl-ACP:NAD+ oxidoreductase (A-specific) | NADH + H+ + 12-methyl-trans-tetra-dec-2-enoyl-ACP => NAD + 12-methyl-tetra-decanoyl-ACP | cytosol_0 | 1.3.1.0 | fig|6666666.649842.peg.2228 | -
12-methyl-tetra-decanoyl-ACP:malonyl-[acyl-carrier-protein] C-acyltransferase (decarboxylating) | Malonyl-acyl-carrierprotein- + 12-methyl-tetra-decanoyl-ACP => CO2 + ACP + 14-methyl-3-oxo-hexa-decanoyl-ACP | cytosol_0 | 2.3.1.0 | (fig|6666666.649842.peg.2218 or fig|6666666.649842.peg.115) and fig|6666666.649842.peg.2222 | -
14-methyl-3-oxo-hexa-decanoyl-ACP:NADP+ oxidoreductase | NADPH + H+ + 14-methyl-3-oxo-hexa-decanoyl-ACP => 14-methyl-3-hydroxy-hexa-decanoyl-ACP + NADP | cytosol_0 | 1.1.1.0 | unknown gene | -
14-methyl-3-hydroxy-hexa-decanoyl-ACP hydro-lyase | 14-methyl-3-hydroxy-hexa-decanoyl-ACP => 14-methyl-trans-hexa-dec-2-enoyl-ACP + H2O | cytosol_0 | 4.2.1.0 | unknown gene | -
14-methyl-trans-hexa-dec-2-enoyl-ACP:NAD+ oxidoreductase (A-specific) | NADH + H+ + 14-methyl-trans-hexa-dec-2-enoyl-ACP => NAD + 14-methyl-hexa-decanoyl-ACP | cytosol_0 | 1.3.1.0 | fig|6666666.649842.peg.2228 | -
DNA replication | => DNA replication | cytosol_0 | - | fig|6666666.649842.peg.840 and unknown gene and fig|6666666.649842.peg.1816 and fig|6666666.649842.peg.1815 and unknown genes and fig|6666666.649842.peg.1819 and fig|6666666.649842.peg.1430 and fig|6666666.649842.peg.1365 and fig|6666666.649842.peg.1455 and unknown genes and fig|6666666.649842.peg.1822 and fig|6666666.649842.peg.1443 and fig|6666666.649842.peg.2020 and fig|6666666.649842.peg.846 and fig|6666666.649842.peg.1820 and fig|6666666.649842.peg.1442 and (fig|6666666.649842.peg.879 or fig|6666666.649842.peg.880 or fig|6666666.649842.peg.297 or fig|6666666.649842.peg.1183) and fig|6666666.649842.peg.1414 and fig|6666666.649842.peg.1561 and fig|6666666.649842.peg.592 and unknown gene | -
ATP:guanidinoethyyl-methyl-phosphate phosphotransferase | ATP + Guanidinoethyl methyl phosphate <=> ADP + H+ + N'-Phosphoguanidinoethyl methyl phosphate | cytosol_0 | 2.7.3.7 | fig|6666666.649842.peg.176 | -
Lysophospholipase L1 (2-acylglycerophosphoethanolamine, n-C16:1) (periplasm) | H2O + 1-Acyl-sn-glycero-3-phosphoethanolamine hexadec-9-enoyl <=> H+ + Glycerophosphoethanolamine + hexadecenoate | cytosol_0 | 3.1.1.5 | fig|6666666.649842.peg.1117 | -
Lysophospholipase L2 (2-acylglycerophosphoethanolamine, n-C12:0) | H2O + 2-Acyl-sn-glycero-3-phosphoethanolamine dodecanoyl <=> H+ + Glycerophosphoethanolamine + ddca | cytosol_0 | 3.1.1.5 | fig|6666666.649842.peg.1117 | -
Lysophospholipase L1 (2-acylglycerophosphoethanolamine, n-C18:1) (periplasm) | H2O + L-2-Lysophosphatidylethanolamine <=> H+ + Glycerophosphoethanolamine + octadecenoate | cytosol_0 | 3.1.1.5 | fig|6666666.649842.peg.1117 | -
Lysophospholipase L2 (2-acylglycerophosphoethanolamine, n-C16:0) | H2O + 2-Acyl-sn-glycero-3-phosphoethanolamine (n-C16:0) <=> H+ + Palmitate + Glycerophosphoethanolamine | cytosol_0 | 3.1.1.5 | fig|6666666.649842.peg.1117 | -
Lysophospholipase L1 (2-acylglycerophosphotidate, n-C16:0) (periplasm) | H2O + 1-hexadecanoyl-sn-glycerol 3-phosphate <=> 2 H+ + Glycerol-3-phosphate + Palmitate | cytosol_0 | 3.1.1.5 | fig|6666666.649842.peg.1117 | -
isopentadecanoyl-CDPdiacylglycerol:sn-glycerol-3-phosphate 3-phosphatidyltransferase | Glycerol-3-phosphate + CDP-1,2-diisopentadecanoylglycerol <=> CMP + Diisopentadecanoylphosphatidylglycerophosphate | cytosol_0 | 2.7.8.5 | fig|6666666.649842.peg.468 | -
isopentadecanoyl-Phosphatidylglycerophosphate phosphohydrolase | H2O + Diisopentadecanoylphosphatidylglycerophosphate => Phosphate + H+ + Diisopentadecanoylphosphatidylglycerol | cytosol_0 | 3.1.3.27 | fig|6666666.649842.peg.356 | -
Lysophospholipase L2 (2-acylglycerophosphotidate, n-C12:0) | H2O + 2-dodecanoyl-sn-glycerol 3-phosphate <=> 2 H+ + Glycerol-3-phosphate + ddca | cytosol_0 | 3.1.1.5 | fig|6666666.649842.peg.1117 | -
Lysophospholipase L1 (2-acylglycerophosphotidate, n-C12:0) (periplasm) | H2O + 1-dodecanoyl-sn-glycerol 3-phosphate <=> H+ + Glycerol-3-phosphate + ddca | cytosol_0 | 3.1.1.5 | fig|6666666.649842.peg.1117 | -
Lysophospholipase L2 (2-acylglycerophosphotidate, n-C18:1) | H2O + 2-octadec-11-enoyl-sn-glycerol 3-phosphate <=> 2 H+ + Glycerol-3-phosphate + octadecenoate | cytosol_0 | 3.1.1.5 | fig|6666666.649842.peg.1117 | -
Lysophospholipase L1 (2-acylglycerophosphotidate, n-C18:1) (periplasm) | H2O + 1-octadec-11-enoyl-sn-glycerol 3-phosphate <=> 2 H+ + Glycerol-3-phosphate + octadecenoate | cytosol_0 | 3.1.1.5 | fig|6666666.649842.peg.1117 | -
anteisopentadecanoyl-CDPdiacylglycerol:sn-glycerol-3-phosphate 3-phosphatidyltransferase | Glycerol-3-phosphate + CDP-1,2-dianteisopentadecanoylglycerol <=> CMP + Dianteisopentadecanoylphosphatidylglycerophosphate | cytosol_0 | 2.7.8.5 | fig|6666666.649842.peg.468 | -
anteisopentadecanoyl-Phosphatidylglycerophosphate phosphohydrolase | H2O + Dianteisopentadecanoylphosphatidylglycerophosphate => Phosphate + H+ + Dianteisopentadecanoylphosphatidylglycerol | cytosol_0 | 3.1.3.27 | fig|6666666.649842.peg.356 | -
Phosphatidylglycerol synthase (n-C16:0) | Glycerol-3-phosphate + CDP-1,2-dihexadecanoylglycerol <=> CMP + Phosphatidylglycerophosphate dihexadecanoyl | cytosol_0 | 2.7.8.5 | fig|6666666.649842.peg.468 | -
phosphatidylglycerol phosphate phosphatase (n-C16:0) | H2O + Phosphatidylglycerophosphate dihexadecanoyl => Phosphate + H+ + Phosphatidylglycerol dihexadecanoyl | cytosol_0 | 3.1.3.27 | fig|6666666.649842.peg.356 | -
Phosphatidylglycerol synthase (n-C18:1) | Glycerol-3-phosphate + CDP-1,2-dioctadec-11-enoylglycerol <=> CMP + Phosphatidylglycerophosphate dioctadec-11-enoyl | cytosol_0 | 2.7.8.5 | fig|6666666.649842.peg.468 | -
phosphatidylglycerol phosphate phosphatase (n-C18:1) | H2O + Phosphatidylglycerophosphate dioctadec-11-enoyl => Phosphate + H+ + Phosphatidylglycerol dioctadec-11-enoyl | cytosol_0 | 3.1.3.27 | fig|6666666.649842.peg.356 | -
Lysophospholipase L2 (2-acylglycerophosphotidate, n-C18:0) | H2O + 2-octadecanoyl-sn-glycerol 3-phosphate <=> 2 H+ + Glycerol-3-phosphate + ocdca | cytosol_0 | 3.1.1.5 | fig|6666666.649842.peg.1117 | -
Lysophospholipase L1 (2-acylglycerophosphotidate, n-C18:0) (periplasm) | H2O + 1-octadecanoyl-sn-glycerol 3-phosphate <=> H+ + Glycerol-3-phosphate + ocdca | cytosol_0 | 3.1.1.5 | fig|6666666.649842.peg.1117 | -
isohexadecanoyl-CDPdiacylglycerol:sn-glycerol-3-phosphate 3-phosphatidyltransferase | Glycerol-3-phosphate + CDP-1,2-diisohexadecanoylglycerol <=> CMP + Diisohexadecanoylphosphatidylglycerophosphate | cytosol_0 | 2.7.8.5 | fig|6666666.649842.peg.468 | -
isohexadecanoyl-Phosphatidylglycerophosphate phosphohydrolase | H2O + Diisohexadecanoylphosphatidylglycerophosphate => Phosphate + H+ + Diisohexadecanoylphosphatidylglycerol | cytosol_0 | 3.1.3.27 | fig|6666666.649842.peg.356 | -
Lysophospholipase L2 (2-acylglycerophosphotidate, n-C16:1) | H2O + 2-hexadec-9-enoyl-sn-glycerol 3-phosphate <=> 2 H+ + Glycerol-3-phosphate + hexadecenoate | cytosol_0 | 3.1.1.5 | fig|6666666.649842.peg.1117 | -
Phosphatidylglycerol synthase (n-C18:0) | Glycerol-3-phosphate + CDP-1,2-dioctadecanoylglycerol <=> CMP + Phosphatidylglycerophosphate dioctadecanoyl | cytosol_0 | 2.7.8.5 | fig|6666666.649842.peg.468 | -
phosphatidylglycerol phosphate phosphatase (n-C18:0) | H2O + Phosphatidylglycerophosphate dioctadecanoyl => Phosphate + H+ + Phosphatidylglycerol dioctadecanoyl | cytosol_0 | 3.1.3.27 | fig|6666666.649842.peg.356 | -
stearoyl-cardiolipin synthase | 2 Phosphatidylglycerol dioctadecanoyl => Glycerol + Stearoylcardiolipin (B. subtilis) | cytosol_0 | - | unknown gene | -
Lysophospholipase L2 (2-acylglycerophosphotidate, n-C16:0) | H2O + 2-hexadecanoyl-sn-glycerol 3-phosphate <=> 2 H+ + Glycerol-3-phosphate + Palmitate | cytosol_0 | 3.1.1.5 | fig|6666666.649842.peg.1117 | -
Phosphatidylglycerol synthase (n-C14:1) | Glycerol-3-phosphate + CDP-1,2-ditetradec-7-enoylglycerol <=> CMP + Phosphatidylglycerophosphate ditetradec-7-enoyl | cytosol_0 | 2.7.8.5 | fig|6666666.649842.peg.468 | -
phosphatidylglycerol phosphate phosphatase (n-C14:1) | H2O + Phosphatidylglycerophosphate ditetradec-7-enoyl => Phosphate + H+ + Phosphatidylglycerol ditetradec-7-enoyl | cytosol_0 | 3.1.3.27 | fig|6666666.649842.peg.356 | -
Lysophospholipase L2 (2-acylglycerophosphotidate, n-C14:0) | H2O + 2-tetradecanoyl-sn-glycerol 3-phosphate <=> 2 H+ + Glycerol-3-phosphate + Myristic acid | cytosol_0 | 3.1.1.5 | fig|6666666.649842.peg.1117 | -
Phosphatidylglycerol synthase (n-C14:0) | Glycerol-3-phosphate + CDP-1,2-ditetradecanoylglycerol <=> CMP + Phosphatidylglycerophosphate ditetradecanoyl | cytosol_0 | 2.7.8.5 | fig|6666666.649842.peg.468 | -
phosphatidylglycerol phosphate phosphatase (n-C14:0) | H2O + Phosphatidylglycerophosphate ditetradecanoyl => Phosphate + H+ + Phosphatidylglycerol ditetradecanoyl | cytosol_0 | 3.1.3.27 | fig|6666666.649842.peg.356 | -
Lysophospholipase L1 (2-acylglycerophosphotidate, n-C16:1) (periplasm) | H2O + 1-hexadec-9-enoyl-sn-glycerol 3-phosphate <=> 2 H+ + Glycerol-3-phosphate + hexadecenoate | cytosol_0 | 3.1.1.5 | fig|6666666.649842.peg.1117 | -
isotetradecanoyl-CDPdiacylglycerol:sn-glycerol-3-phosphate 3-phosphatidyltransferase | Glycerol-3-phosphate + CDP-1,2-diisotetradecanoylglycerol <=> CMP + Diisotetradecanoylphosphatidylglycerophosphate | cytosol_0 | 2.7.8.5 | fig|6666666.649842.peg.468 | -
isotetradecanoyl-Phosphatidylglycerophosphate phosphohydrolase | H2O + Diisotetradecanoylphosphatidylglycerophosphate => Phosphate + H+ + Diisotetradecanoylphosphatidylglycerol | cytosol_0 | 3.1.3.27 | fig|6666666.649842.peg.356 | -
Lysophospholipase L1 (2-acylglycerophosphotidate, n-C14:0) (periplasm) | H2O + 1-tetradecanoyl-sn-glycerol 3-phosphate <=> H+ + Glycerol-3-phosphate + Myristic acid | cytosol_0 | 3.1.1.5 | fig|6666666.649842.peg.1117 | -
Phosphatidylglycerol synthase (n-C12:0) | Glycerol-3-phosphate + CDP-1,2-didodecanoylglycerol <=> CMP + Phosphatidylglycerophosphate didodecanoyl | cytosol_0 | 2.7.8.5 | fig|6666666.649842.peg.468 | -
phosphatidylglycerol phosphate phosphatase (n-C14:0) | H2O + Phosphatidylglycerophosphate didodecanoyl => Phosphate + H+ + Phosphatidylglycerol didodecanoyl | cytosol_0 | 3.1.3.27 | fig|6666666.649842.peg.356 | -
Phosphatidylglycerol synthase (n-C16:1) | Glycerol-3-phosphate + CDP-1,2-dihexadec-9-enoylglycerol <=> CMP + Phosphatidylglycerophosphate dihexadec-9-enoyl | cytosol_0 | 2.7.8.5 | fig|6666666.649842.peg.468 | -
phosphatidylglycerol phosphate phosphatase (n-C16:1) | H2O + Phosphatidylglycerophosphate dihexadec-9-enoyl => Phosphate + H+ + Phosphatidylglycerol dihexadec-9-enoyl | cytosol_0 | 3.1.3.27 | fig|6666666.649842.peg.356 | -
Glycerol 3 phosphate dehydrogenase | FAD + Glycerol-3-phosphate <=> Glycerone-phosphate + FADH2 | cytosol_0 | - | - | -
Lysophospholipase L2 (2-acylglycerophosphoethanolamine, n-C14:0) | H2O + 2-Acyl-sn-glycero-3-phosphoethanolamine tetradecanoyl <=> H+ + Glycerophosphoethanolamine + Myristic acid | cytosol_0 | 3.1.1.5 | fig|6666666.649842.peg.1117 | -
Lysophospholipase L2 (2-acylglycerophosphoethanolamine, n-C18:1) | H2O + 2-Acyl-sn-glycero-3-phosphoethanolamine octadec-11-enoyl <=> H+ + Glycerophosphoethanolamine + octadecenoate | cytosol_0 | 3.1.1.5 | fig|6666666.649842.peg.1117 | -
Lysophospholipase L2 (2-acylglycerophosphoethanolamine, n-C18:0) | H2O + 2-Acyl-sn-glycero-3-phosphoethanolamine (n-C18:0) <=> H+ + Glycerophosphoethanolamine + ocdca | cytosol_0 | 3.1.1.5 | fig|6666666.649842.peg.1117 | -
Lysophospholipase L1 (2-acylglycerophosphoethanolamine, n-C14:0) (periplasm) | H2O + 1-Acyl-sn-glycero-3-phosphoethanolamine tetradecanoyl <=> H+ + Glycerophosphoethanolamine + Myristic acid | cytosol_0 | 3.1.1.5 | fig|6666666.649842.peg.1117 | -
Lysophospholipase L1 (2-acylglycerophosphoethanolamine, n-C12:0) (periplasm) | H2O + 1-Acyl-sn-glycero-3-phosphoethanolamine dodecanoyl <=> H+ + Glycerophosphoethanolamine + ddca | cytosol_0 | 3.1.1.5 | fig|6666666.649842.peg.1117 | -
Lysophospholipase L1 (2-acylglycerophosphoethanolamine, n-C16:0) (periplasm) | H2O + 1-Acyl-sn-glycero-3-phosphoethanolamine hexadecanoyl <=> H+ + Palmitate + Glycerophosphoethanolamine | cytosol_0 | 3.1.1.5 | fig|6666666.649842.peg.1117 | -
Lysophospholipase L1 (2-acylglycerophosphoglycerol, n-C16:0) (periplasm) | H2O + 1-Acyl-sn-glycero-3-phosphoglycerol hexadecanoyl <=> H+ + Palmitate + Glycerophosphoglycerol | cytosol_0 | 3.1.1.5 | fig|6666666.649842.peg.1117 | -
Lysophospholipase L2 (2-acylglycerophosphoglycerol, n-C16:0) | H2O + 2-Acyl-sn-glycero-3-phosphoglycerol hexadecanoyl <=> H+ + Palmitate + Glycerophosphoglycerol | cytosol_0 | 3.1.1.5 | fig|6666666.649842.peg.1117 | -
Glycerophosphodiester phosphodiesterase (Glycerophosphoglycerol) | H2O + Glycerophosphoglycerol => H+ + Glycerol-3-phosphate + Glycerol | cytosol_0 | 3.1.4.46 | fig|6666666.649842.peg.179 or fig|6666666.649842.peg.1949 | -
Lysophospholipase L1 (2-acylglycerophosphoglycerol, n-C16:1) (periplasm) | H2O + 1-Acyl-sn-glycero-3-phosphoglycerol hexadec-9-enoyl <=> H+ + Glycerophosphoglycerol + hexadecenoate | cytosol_0 | 3.1.1.5 | fig|6666666.649842.peg.1117 | -
Lysophospholipase L2 (2-acylglycerophosphoglycerol, n-C12:0) | H2O + 2-Acyl-sn-glycero-3-phosphoglycerol dodecanoyl <=> H+ + ddca + Glycerophosphoglycerol | cytosol_0 | 3.1.1.5 | fig|6666666.649842.peg.1117 | -
Lysophospholipase L1 (2-acylglycerophosphoglycerol, n-C12:0) (periplasm) | H2O + 1-Acyl-sn-glycero-3-phosphoglycerol dodecanoyl <=> H+ + ddca + Glycerophosphoglycerol | cytosol_0 | 3.1.1.5 | fig|6666666.649842.peg.1117 | -
Lysophospholipase L1 (2-acylglycerophosphoglycerol, n-C18:0) (periplasm) | H2O + 1-Acyl-sn-glycero-3-phosphoglycerol octadecanoyl <=> H+ + ocdca + Glycerophosphoglycerol | cytosol_0 | 3.1.1.5 | fig|6666666.649842.peg.1117 | -
Lysophospholipase L2 (2-acylglycerophosphoglycerol, n-C18:0) | H2O + 2-Acyl-sn-glycero-3-phosphoglycerol octadecanoyl <=> H+ + ocdca + Glycerophosphoglycerol | cytosol_0 | 3.1.1.5 | fig|6666666.649842.peg.1117 | -
Phospholipase A1 (phosphatidate, n-C18:0) (periplasm) | H+ + ocdca + 2-octadecanoyl-sn-glycerol 3-phosphate => H2O + 1,2-dioctadecanoyl-sn-glycerol 3-phosphate | cytosol_0 | 3.1.1.32 | unknown gene | -
CDP-diacylglycerol synthetase (n-C18:0) | CTP + 1,2-dioctadecanoyl-sn-glycerol 3-phosphate <=> PPi + H+ + CDP-1,2-dioctadecanoylglycerol | cytosol_0 | 2.7.7.41 | fig|6666666.649842.peg.139 | -
diacylglycerol kinase (n-C18:0) | ATP + 1,2-Diacyl-sn-glycerol dioctadecanoyl <=> ADP + 1,2-dioctadecanoyl-sn-glycerol 3-phosphate | cytosol_0 | 2.7.1.107 | fig|6666666.649842.peg.1505 | -
Lysophospholipase L1 (2-acylglycerophosphoglycerol, n-C14:1) (periplasm) | H2O + 1-Acyl-sn-glycero-3-phosphoglycerol tetradec-7-enoyl <=> H+ + Glycerophosphoglycerol + tetradecenoate | cytosol_0 | 3.1.1.5 | fig|6666666.649842.peg.1117 | -
Lysophospholipase L2 (2-acylglycerophosphoglycerol, n-C14:0) | H2O + 2-Acyl-sn-glycero-3-phosphoglycerol tetradecanoyl <=> H+ + Glycerophosphoglycerol + Myristic acid | cytosol_0 | 3.1.1.5 | fig|6666666.649842.peg.1117 | -
Lysophospholipase L2 (2-acylglycerophosphoglycerol, n-C18:1) | H2O + 2-Acyl-sn-glycero-3-phosphoglycerol octadec-11-enoyl <=> H+ + Glycerophosphoglycerol + octadecenoate | cytosol_0 | 3.1.1.5 | fig|6666666.649842.peg.1117 | -
Lysophospholipase L1 (2-acylglycerophosphoglycerol, n-C14:0) (periplasm) | H2O + 1-Acyl-sn-glycero-3-phosphoglycerol tetradecanoyl <=> H+ + Glycerophosphoglycerol + Myristic acid | cytosol_0 | 3.1.1.5 | fig|6666666.649842.peg.1117 | -
Lysophospholipase L1 (2-acylglycerophosphoglycerol, n-C18:1) (periplasm) | H2O + 1-Acyl-sn-glycero-3-phosphoglycerol octadec-11-enoyl <=> H+ + Glycerophosphoglycerol + octadecenoate | cytosol_0 | 3.1.1.5 | fig|6666666.649842.peg.1117 | -
Lysophospholipase L2 (2-acylglycerophosphoglycerol, n-C16:1) | H2O + 2-Acyl-sn-glycero-3-phosphoglycerol hexadec-9-enoyl <=> H+ + Glycerophosphoglycerol + hexadecenoate | cytosol_0 | 3.1.1.5 | fig|6666666.649842.peg.1117 | -
Lysophospholipase L2 (2-acylglycerophosphoethanolamine, n-C16:1) | H2O + 2-Acyl-sn-glycero-3-phosphoethanolamine hexadec-9-enoyl <=> H+ + Glycerophosphoethanolamine + hexadecenoate | cytosol_0 | 3.1.1.5 | fig|6666666.649842.peg.1117 | -
Lysophospholipase L1 (2-acylglycerophosphoethanolamine, n-C14:1) (periplasm) | H2O + 1-Acyl-sn-glycero-3-phosphoethanolamine tetradec-7-enoyl <=> H+ + Glycerophosphoethanolamine + tetradecenoate | cytosol_0 | 3.1.1.5 | fig|6666666.649842.peg.1117 | -
rxn03463 | CMP-N-acetylneuraminate + GT1a <=> CMP + H+ + GQ1 | cytosol_0 | 2.4.99.8 | fig|6666666.649842.peg.1537 | -
Acylneuraminyl hydrolase | Neu5Ac + GT1b <=> H2O + GQ1 | cytosol_0 | 3.2.1.18 | fig|6666666.649842.peg.234 | -
Lactose galactohydrolase | H2O + LACT <=> D-Glucose + Galactose | cytosol_0 | 3.2.1.108, 3.2.1.23 | fig|6666666.649842.peg.2168 or fig|6666666.649842.peg.1758 or fig|6666666.649842.peg.1758 or fig|6666666.649842.peg.2168 | -
Maltodextrin glucosidase (maltopentaose) | H2O + Maltopentaose <=> D-Glucose + Maltotetraose | cytosol_0 | - | fig|6666666.649842.peg.401 or fig|6666666.649842.peg.77 | -
Maltodextrin glucosidase (maltohexaose) | H2O + Maltohexaose <=> D-Glucose + Maltopentaose | cytosol_0 | - | fig|6666666.649842.peg.401 or fig|6666666.649842.peg.77 | -
Maltodextrin glucosidase (maltotetraose) | H2O + Maltotetraose <=> D-Glucose + Amylotriose | cytosol_0 | - | fig|6666666.649842.peg.401 or fig|6666666.649842.peg.77 | -
D glucose aldose ketose isomerase | D-Glucose <=> D-Fructose | cytosol_0 | 5.3.1.5 | fig|6666666.649842.peg.2139 | -
ATP:D-fructose 6-phosphotransferase | ATP + D-Fructose <=> ADP + H+ + D-fructose-6-phosphate | cytosol_0 | 2.7.1.1, 2.7.1.4 | fig|6666666.649842.peg.1065 | -
ITP:D-fructose-6-phosphate 1-phosphotransferase | ITP + D-fructose-6-phosphate <=> H+ + IDP + D-fructose-1,6-bisphosphate | cytosol_0 | 2.7.1.11 | fig|6666666.649842.peg.442 or fig|6666666.649842.peg.1636 | -
UTP:D-fructose-6-phosphate 1-phosphotransferase | UTP + D-fructose-6-phosphate <=> UDP + H+ + D-fructose-1,6-bisphosphate | cytosol_0 | 2.7.1.11 | fig|6666666.649842.peg.1636 or fig|6666666.649842.peg.442 | -
ADP:D-fructose-6-phosphate 1-phosphotransferase | ADP + D-fructose-6-phosphate <=> AMP + 2 H+ + D-fructose-1,6-bisphosphate | cytosol_0 | 2.7.1.146 | fig|6666666.649842.peg.160 | -
CTP:D-fructose-6-phosphate 1-phosphotransferase | CTP + D-fructose-6-phosphate <=> H+ + CDP + D-fructose-1,6-bisphosphate | cytosol_0 | 2.7.1.11 | fig|6666666.649842.peg.442 or fig|6666666.649842.peg.1636 | -
D mannose 6 phosphate aldose ketose isomerase | D-mannose-6-phosphate <=> D-fructose-6-phosphate | cytosol_0 | 5.3.1.8 | fig|6666666.649842.peg.665 | -
D glucose 6 phosphate aldose ketose isomerase | D-glucose-6-phosphate <=> D-fructose-6-phosphate | cytosol_0 | 5.3.1.9 | fig|6666666.649842.peg.2139 | -
Glycerone_transferase | Sedoheptulose7-phosphate + Glyceraldehyde3-phosphate <=> D-Erythrose4-phosphate + D-fructose-6-phosphate | cytosol_0 | - | - | -
Maltodextrin glucosidase (maltoheptaose) | H2O + Maltoheptaose <=> D-Glucose + Maltohexaose | cytosol_0 | - | fig|6666666.649842.peg.77 or fig|6666666.649842.peg.401 | -
beta-glucosidase (methyl-alpha-D-glucoside) | H2O + alpha-Methyl-D-glucoside <=> D-Glucose + Methanol | cytosol_0 | 3.2.1.21 | fig|6666666.649842.peg.234 | -
beta-glucosidase | H2O + beta-Methylglucoside <=> D-Glucose + Methanol | cytosol_0 | 3.2.1.21 | fig|6666666.649842.peg.234 | -
Gal beta1 3GalNAc beta1 4Gal beta1 4Glc beta1 1Cer galactohydrolase | H2O + GA1 <=> Galactose + GA2 | cytosol_0 | 3.2.1.23 | fig|6666666.649842.peg.2168 or fig|6666666.649842.peg.1758 | -
rxn06752 | H2O + GM2 <=> Neu5Ac + GA2 | cytosol_0 | 3.2.1.18 | fig|6666666.649842.peg.234 | -
rxn06394 | Neu5Ac + LacCer <=> H2O + GM3 | cytosol_0 | 3.2.1.18 | fig|6666666.649842.peg.234 | -
rxn03467 | H2O + GT1b <=> Neu5Ac + GD1b | cytosol_0 | 3.2.1.18 | fig|6666666.649842.peg.234 | -
rxn06760 | Neu5Ac + GM1 <=> H2O + GD1a | cytosol_0 | 3.2.1.18 | fig|6666666.649842.peg.234 | -
rxn03185 | CMP-N-acetylneuraminate + GD1a <=> CMP + H+ + GT1b | cytosol_0 | 2.4.99.8 | fig|6666666.649842.peg.1537 | -
rxn06759 | CMP-N-acetylneuraminate + GM1 <=> CMP + H+ + GD1b | cytosol_0 | 2.4.99.8 | fig|6666666.649842.peg.1537 | -
ATP:nucleoside-phosphate phosphotransferase | ATP + Nucleoside phosphate <=> ADP + NDP | cytosol_0 | 2.7.4.4 | fig|6666666.649842.peg.1411 | -
myristoyl-lipoteichoic acid synthesis (n=24), unlinked, D-alanine substituted | 24 ATP + 24 D-Alanine + Myristoyllipoteichoic acid (n=24), linked, unsubstituted => 24 PPi + 24 AMP + 50 H+ + Myristoyllipoteichoic acid (n=24), linked, D-alanine substituted | cytosol_0 | - | fig|6666666.649842.peg.245 | -
diacylglycerol kinase (n-C14:1) | ATP + 1,2-Diacyl-sn-glycerol ditetradec-7-enoyl <=> ADP + 1,2-ditetradec-7-enoyl-sn-glycerol 3-phosphate | cytosol_0 | 2.7.1.107 | fig|6666666.649842.peg.1505 | -
CDP-diacylglycerol synthetase (n-C14:1) | CTP + 1,2-ditetradec-7-enoyl-sn-glycerol 3-phosphate <=> PPi + H+ + CDP-1,2-ditetradec-7-enoylglycerol | cytosol_0 | 2.7.7.41 | fig|6666666.649842.peg.139 | -
rxn02687 | NAD + (R)-Mandelate <=> NADH + H+ + Benzoylformate | cytosol_0 | 1.1.1.379, 1.2.1.- | fig|6666666.649842.peg.411 | -
ATP sedoheptulose 1 phosphotransferase | ATP + Volemulose <=> ADP + Sedoheptulose 1-phosphate | cytosol_0 | 2.7.1.3 | fig|6666666.649842.peg.2314 | -
reduced riboflavin NAD plus oxidoreductase | NADH + 2 H+ + Riboflavin <=> NAD + Reduced riboflavin | cytosol_0 | 1.5.1.30, 1.5.1.41 | fig|6666666.649842.peg.1534 | -
NAD kinase (dTTP) | NAD + TTP <=> NADP + H+ + dTDP | cytosol_0 | 2.7.1.23 | fig|6666666.649842.peg.487 | -
methionyl aminopeptidase | H2O + gly-pro-L => Glycine + L-Proline | cytosol_0 | - | fig|6666666.649842.peg.945 or fig|6666666.649842.peg.1530 | -
lactate oxidation | L-Lactate + Ubiquinone-8 => Pyruvate + Ubiquinol-8 | cytosol_0 | 1.1.2.3 | fig|6666666.649842.peg.1075 or fig|6666666.649842.peg.815 | -
Pyruvate_oxidoreductase | NAD + CoA + Pyruvate => CO2 + Acetyl-CoA + NADH | cytosol_0 | - | - | -
Acetyl-CoA:carbon-dioxide ligase (ADP-forming) | Acetyl-CoA + Carboxybiotin-carboxyl-carrier protein => Malonyl-CoA + Holo-[carboxylase] | cytosol_0 | 6.4.1.2 | fig|6666666.649842.peg.2226 and fig|6666666.649842.peg.2227 | -
biotin-carboxyl-carrier-protein:carbon-dioxide ligase (ADP-forming) | ATP + H2CO3 + Holo-[carboxylase] <=> ADP + Phosphate + H+ + Carboxybiotin-carboxyl-carrier protein | cytosol_0 | 6.3.4.14 | unknown gene and (fig|6666666.649842.peg.1260 or fig|6666666.649842.peg.1257) and fig|6666666.649842.peg.2225 and fig|6666666.649842.peg.2223 | -
Hydroxymethylglutaryl CoA synthase | CoA + H+ + HMG-CoA <=> H2O + Acetyl-CoA + Acetoacetyl-CoA | cytosol_0 | - | - | -
Beta ketoacyl ACP synthase III | Acetyl-CoA + Malonyl-acyl-carrierprotein- + H+ => CoA + CO2 + Acetoacetyl-ACP | cytosol_0 | - | - | -
Hydroxybutanoyl acp oxidoreductase | NADPH + Acetoacetyl-ACP <=> 3R Hydroxybutanoyl Acp + NADP | cytosol_0 | - | - | -
Hydroxybutanoyl Acp hydrolyase | 3R Hydroxybutanoyl Acp <=> H2O + But-2-enoyl-[acyl-carrier protein] | cytosol_0 | - | - | -
Pyruvatecarboxylase | ATP + Pyruvate + H2CO3 => ADP + Phosphate + Oxaloacetate | cytosol_0 | - | - | -
Malate_dehydrogenase | NAD + L-Malate <=> NADH + Oxaloacetate + H+ | cytosol_0 | - | - | -
L aspartate 4 semialdehyde hydrolyase | Pyruvate + L-Aspartate4-semialdehyde => H2O + H+ + (2S,4S)-4-Hydroxy-2,3,4,5-tetrahydrodipicolinate | cytosol_0 | - | - | -
2345 Tetrahydrodipicolinate NAD+ 4 oxidoreductase | NADH + H+ + (2S,4S)-4-Hydroxy-2,3,4,5-tetrahydrodipicolinate => H2O + NAD + tetrahydrodipicolinate | cytosol_0 | - | - | -
isopentadecanoyl-Diacylglycerol kinase | ATP + 1,2-Diisopentadecanoyl-sn-glycerol <=> ADP + 1,2-diisopentadecanoyl-sn-glycerol 3-phosphate | cytosol_0 | 2.7.1.107 | fig|6666666.649842.peg.1505 | -
isopentadecanoyl-phosphatidate cytidylyltransferase | CTP + 1,2-diisopentadecanoyl-sn-glycerol 3-phosphate <=> PPi + H+ + CDP-1,2-diisopentadecanoylglycerol | cytosol_0 | 2.7.7.41 | fig|6666666.649842.peg.139 | -
Biuret amidohydrolase | H2O + H+ + Biuret <=> CO2 + NH3 + Urea | cytosol_0 | 3.5.1.84 | fig|6666666.649842.peg.1350 or fig|6666666.649842.peg.1936 | -
D ribose aldose ketose isomerase | D-Ribose <=> D-Ribulose | cytosol_0 | 5.3.1.20 | fig|6666666.649842.peg.458 | -
diacylglycerol kinase (n-C18:1) | ATP + 1,2-Diacyl-sn-glycerol dioctadec-11-enoyl <=> ADP + 1,2-dioctadec-11-enoyl-sn-glycerol 3-phosphate | cytosol_0 | 2.7.1.107 | fig|6666666.649842.peg.1505 | -
CDP-diacylglycerol synthetase (n-C18:1) | CTP + 1,2-dioctadec-11-enoyl-sn-glycerol 3-phosphate <=> PPi + H+ + CDP-1,2-dioctadec-11-enoylglycerol | cytosol_0 | 2.7.7.41 | fig|6666666.649842.peg.139 | -
diacylglycerol kinase (n-C16:0) | ATP + 1,2-Diacyl-sn-glycerol dihexadecanoyl <=> ADP + 1,2-dihexadecanoyl-sn-glycerol 3-phosphate | cytosol_0 | 2.7.1.107 | fig|6666666.649842.peg.1505 | -
CDP-diacylglycerol synthetase (n-C16:0) | CTP + 1,2-dihexadecanoyl-sn-glycerol 3-phosphate <=> PPi + H+ + CDP-1,2-dihexadecanoylglycerol | cytosol_0 | 2.7.7.41 | fig|6666666.649842.peg.139 | -
isopentadecanoyl-lipoteichoic acid synthesis (n=24), unlinked, D-alanine substituted | 24 ATP + 24 D-Alanine + Isopentadecanoyllipoteichoic acid (n=24), linked, unsubstituted => 24 PPi + 24 AMP + 48 H+ + Isopentadecanoyllipoteichoic acid (n=24), linked, D-alanine substituted | cytosol_0 | - | fig|6666666.649842.peg.245 | -
14-methyl-trans-pentadec-2-enoyl-ACP:NAD+ oxidoreductase (A-specific) | NADH + H+ + 14-methyl-trans-pentadec-2-enoyl-ACP => NAD + 14-methyl-pentadecanoyl-ACP | cytosol_0 | 1.3.1.0 | fig|6666666.649842.peg.2228 | -
Undecaprenyl-diphospho-N-acetylmuramoyl-(N-acetylglucosamine)- | ATP + NH3 + Undecaprenyl-diphospho-N-acetylmuramoyl-(N-acetylglucosamine)-L-alanyl-D-glutamyl-L-lysyl-D-alanyl-D-alanine => ADP + Phosphate + H+ + Undecaprenyl-diphospho-N-acetylmuramoyl-(N-acetylglucosamine)-L-alanyl-D-glutaminyl-L-lysyl-D-alanyl-D-alanine | cytosol_0 | 6.3.1.2 | fig|6666666.649842.peg.1393 | -
10-methyl-trans-undec-2-enoyl-ACP:NAD+ oxidoreductase (A-specific) | NADH + H+ + 10-methyl-trans-undec-2-enoyl-ACP => NAD + 10-methyl-undecanoyl-ACP | cytosol_0 | 1.3.1.0 | fig|6666666.649842.peg.2228 | -
10-methyl-undecanoyl-ACP:malonyl-[acyl-carrier-protein] C-acyltransferase (decarboxylating) | Malonyl-acyl-carrierprotein- + 10-methyl-undecanoyl-ACP => CO2 + ACP + 12-methyl-3-oxo-tridecanoyl-ACP | cytosol_0 | 2.3.1.0 | fig|6666666.649842.peg.2222 and (fig|6666666.649842.peg.2218 or fig|6666666.649842.peg.115) | -
6-methyl-trans-hept-2-enoyl-ACP:NAD+ oxidoreductase (A-specific) | NADH + H+ + 6-methyl-trans-hept-2-enoyl-ACP => NAD + 6-methyl-heptanoyl-ACP | cytosol_0 | 1.3.1.0 | fig|6666666.649842.peg.2228 | -
6-methyl-heptanoyl-ACP:malonyl-[acyl-carrier-protein] C-acyltransferase (decarboxylating) | Malonyl-acyl-carrierprotein- + 6-methyl-heptanoyl-ACP => CO2 + ACP + 8-methyl-3-oxo-nonanoyl-ACP | cytosol_0 | 2.3.1.0 | fig|6666666.649842.peg.2222 and (fig|6666666.649842.peg.115 or fig|6666666.649842.peg.2218) | -
rxn03282 | NAD + 5beta-Cholestane-3alpha,7alpha,26-triol <=> NADH + H+ + 3alpha,7alpha-Dihydroxy-5beta-cholestan-26-al | cytosol_0 | 1.1.1.1 | fig|6666666.649842.peg.2 or fig|6666666.649842.peg.1768 or fig|6666666.649842.peg.388 or fig|6666666.649842.peg.1930 | -
Isomaltose 6-alpha-D-glucanohydrolase | H2O + Brachiose => 2 D-Glucose | cytosol_0 | 3.2.1.10 | fig|6666666.649842.peg.401 or fig|6666666.649842.peg.77 | -
RNA transcription | => RNA transcription | cytosol_0 | - | fig|6666666.649842.peg.1429 and fig|6666666.649842.peg.330 and unknown genes and fig|6666666.649842.peg.1620 and fig|6666666.649842.peg.1106 and fig|6666666.649842.peg.1813 and fig|6666666.649842.peg.717 and fig|6666666.649842.peg.1513 and unknown gene and fig|6666666.649842.peg.1619 and unknown gene and fig|6666666.649842.peg.331 | -
glycogen synthase (ADPGlc) | ADPglucose + glycogen(n-1) <=> ADP + Glycogen | cytosol_0 | 2.4.1.21 | fig|6666666.649842.peg.2033 | -
Lysophospholipase L1 (2-acylglycerophosphotidate, n-C14:1) (periplasm) | H2O + 1-tetradec-7-enoyl-sn-glycerol 3-phosphate => 2 H+ + Glycerol-3-phosphate + tetradecenoate | cytosol_0 | 3.1.1.5 | fig|6666666.649842.peg.1117 | -
N-Methylhexanamide amidohydrolase | H2O + N-Methylhexanamide <=> Methanamine + Hexanoate | cytosol_0 | 3.5.1.39 | fig|6666666.649842.peg.467 | -
alpha-D-Hexose 1-phosphate 1,6-phosphomutase | alpha-D-Hexose 1-phosphate <=> alpha-D-Hexose 6-phosphate | cytosol_0 | 5.4.2.2 | fig|6666666.649842.peg.1028 | -